vl2_transposed_filled_constrained (YahyaFarooqi/AntiGEM): Nucleotides and nucleic acids
Organism: Bacillus subtilis subsp. subtilis str. 168
4 reactions and 6 genes.
The model file names no subsystems; reactions are grouped by the subsystem or pathway that their identifiers have in BiGG, VMH, KEGG or MetaCyc, so a group may be only a fragment of its pathway.

reaction | equation | compartment | EC | gene rule | PMID
Phosphoribosylformylglycinamidine synthase | ATP + N2-Formyl-N1-(5-phospho-D-ribosyl)glycinamide + L-Glutamine + H2O => ADP + 2-(Formamido)-N1-(5-phospho-D-ribosyl)acetamidine + L-Glutamate + 2 H+ + Phosphate | cytosol | 6.3.5.3 | purL and purQ and purS | -
Phosphoribosylaminoimidazole synthetase | ATP + 2-(Formamido)-N1-(5-phospho-D-ribosyl)acetamidine => ADP + 5-amino-1-(5-phospho-D-ribosyl)imidazole + H+ + Phosphate | cytosol | 6.3.3.1 | purM | -
3  nucleotidase  3  AMP | 3 AMP + H2O <=> Adenosine + Phosphate | cytosol | 3.1.3.6 | yfkN | -
Uridylate kinase (dUMP) | ATP + DUMP <=> ADP + DUDP | cytosol | 2.7.4.13, 2.7.4.4, 2.7.4.9 | tmk | -

Genes: purM, purL, purQ, purS, yfkN, tmk